One subsystem of AGORA 1.03 Enterococcus cecorum DSM 20682 = ATCC 43198, a genome-scale metabolic model of Enterococcus cecorum DSM 20682 = ATCC 43198: 5 reactions and 5 genes.

reaction | equation | compartment | EC | gene rule | PMID
Alanyl Aminopeptidase (Cys-Gly) | L-cysteinylglycine + H2O → L-cysteine + Glycine | cytosol | 3.4.11.1, 3.4.11.2, 3.4.11.23 | g.29600.CDS.1745 or g.29600.CDS.800 | -
Gamma-Glutamylcysteine Synthetase | ATP + L-cysteine + L-glutamate(1-) → ADP + gamma-L-Glutamyl-L-cysteine + H+ + phosphate | cytosol | 6.3.2.2 | g.29600.CDS.964 | -
Glutathione Synthetase | ATP + gamma-L-Glutamyl-L-cysteine + Glycine → ADP + Reduced glutathione + H+ + phosphate | cytosol | 6.3.2.3 | g.29600.CDS.964 | -
glutathione disulfide reductase | 2 Reduced glutathione + NADP+ ⇌ Oxidized glutathione + H+ + NADPH | cytosol | - | g.29600.CDS.245 | -
5-Oxoproline Amidohydrolase (ATP-Hydrolysing) (Ir) | 5-oxoprolinate + ATP + 2 H2O → ADP + L-glutamate(1-) + H+ + phosphate | cytosol | - | g.29600.CDS.1412 | -

Genes: g.29600.CDS.1745, g.29600.CDS.800, g.29600.CDS.964, g.29600.CDS.245, g.29600.CDS.1412

Subsystem: Glutathione metabolism